One subsystem of Core_model_1_0_0_alpha (Subasree514/Flux_Simulations), a genome-scale metabolic model of an organism or community that the file does not name: 3 reactions.

1. CYSTATHIONINE-BETA-LYASE-RXN:Cystathionine β-lyase, EC 4.4.1.8
   L-CYSTATHIONINE + H2O → NH3 + HOMO-CYS + Pyruvate  (plastid)

2. HOMOCYSMETB12-RXN:5-methyltetrahydrofolate--homocysteine S-methyltransferase, EC 2.1.1.13
   HOMO-CYS + 5-METHYL-THF → Tetrahydrofolate + L-Methionine  (plastid)

3. HOMOCYSMETB12-RXN:5-methyltetrahydrofolate--homocysteine S-methyltransferase, EC 2.1.1.13
   HOMO-CYS + 5-METHYL-THF → L-Methionine + Tetrahydrofolate  (cytoplasm)

Subsystem: L-methionine biosynthesis I